Blood group biosynthesis in an organism or community that the file does not name
Subsystem of RECON4_modified (SysBioChalmers/EnzymeConstrained_humanModels), a genome-scale metabolic model of an organism or community that the file does not name. It holds 46 reactions and 17 genes.

1. HMR_8275, EC 2.4.1.206
   LacCer pool + UDP-N-acetylglucosamine -> lc3Cer + UDP  (Golgi apparatus)
   Genes: B3GNT5

2. HMR_8276, EC 2.4.1.-
   lc3Cer + UDP-galactose -> lc4Cer + UDP  (Golgi apparatus)
   Genes: B3GALT5

3. HMR_8262, EC 2.4.1.69
   GDP-L-fucose + lc4Cer -> GDP + type I H glycolipid  (Golgi apparatus)
   Genes: FUT1 or FUT2

4. HMR_8263
   type I H glycolipid + UDP-N-acetyl-D-galactosamine -> type I A glycolipid + UDP  (Golgi apparatus)
   Genes: ABO

5. HMR_8264, EC 2.4.1.65
   GDP-L-fucose + type I A glycolipid -> fucacgalfucgalacglcgalgluside heparan sulfate + GDP  (Golgi apparatus)
   Genes: FUT5 or FUT6 or FUT3

6. HMR_8267, EC 2.4.1.40
   type I H glycolipid + UDP-galactose -> type I B glycolipid + UDP  (Golgi apparatus)
   Genes: ABO or ENSG00000256062

7. HMR_8268, EC 2.4.1.65
   GDP-L-fucose + type I B glycolipid -> fucgalfucgalacglcgalgluside heparan sulfate + GDP  (Golgi apparatus)
   Genes: FUT5 or FUT6 or FUT3

8. 3-Galactosyl-N-Acetylglucosaminide 4-Alpha-L-Fucosyltransferase (HMR_8271), EC 2.4.1.65
   GDP-L-fucose + type I H glycolipid -> GDP + glycolipid  (Golgi apparatus)
   Genes: FUT5 or FUT6 or FUT3

9. HMR_8274, EC 2.4.1.65
   GDP-L-fucose + lc4Cer -> GDP + glycolipid  (Golgi apparatus)
   Genes: FUT5 or FUT6 or FUT3

10. HMR_8318, EC 2.4.99.6
   CMP-N-acetylneuraminate + lc4Cer -> acngalacglcgalgluside heparan sulfate + CMP  (Golgi apparatus)
   Genes: ST3GAL4 or ST3GAL3

11. HMR_8319
   acngalacglcgalgluside heparan sulfate + GDP-L-fucose -> GDP + IV3Neu5Ac,III4Fuc-Lc4Cer  (Golgi apparatus)
   Genes: FUT3

12. HMR_8277, EC 2.4.1.-
   lc3Cer + UDP-galactose -> lactoneotetraosylceramide + UDP  (Golgi apparatus)
   Genes: B3GNT3

13. HMR_8278, EC 2.4.1.-
   lactoneotetraosylceramide + UDP-N-acetylglucosamine -> nLc5Cer + UDP  (Golgi apparatus)
   Genes: B3GNT2

14. HMR_8279, EC 2.4.1.-
   nLc5Cer [Golgi apparatus] + UDP-galactose [Golgi apparatus] -> nLc6Cer [cytosol] + UDP [Golgi apparatus]
   Genes: B3GNT3

15. HMR_8280, EC 2.4.1.69
   GDP-L-fucose + lactoneotetraosylceramide -> GDP + type II H glycolipid  (Golgi apparatus)
   Genes: FUT1 or FUT2

16. HMR_8281, EC 2.4.1.40
   type II H glycolipid + UDP-galactose -> galfuc12gal14acglcgalgluside heparan sulfate + UDP  (Golgi apparatus)
   Genes: ABO or ENSG00000256062

17. HMR_8284, EC 2.4.1.40
   type II H glycolipid + UDP-N-acetyl-D-galactosamine -> acgalfuc12gal14acglcgalgluside heparan sulfate + UDP  (Golgi apparatus)
   Genes: ABO or ENSG00000256062

18. HMR_8285, EC 2.4.1.-
   acgalfuc12gal14acglcgalgluside heparan sulfate + UDP-galactose -> galacgalfuc12gal14acglcgalgluside heparan sulfate + UDP  (Golgi apparatus)
   Genes: B3GNT3

19. HMR_8286, EC 2.4.1.69
   galacgalfuc12gal14acglcgalgluside heparan sulfate + GDP-L-fucose -> GDP + type III H glycolipid  (Golgi apparatus)
   Genes: FUT1 or FUT2

20. HMR_8288, EC 2.4.1.40
   type III H glycolipid + UDP-N-acetyl-D-galactosamine -> type III A glycolipid + UDP  (Golgi apparatus)
   Genes: ABO or ENSG00000256062

21. HMR 8287 (HMR_8287), EC 2.4.1.-
   GDP-L-fucose + type II H glycolipid -> GDP + glycolipid  (Golgi apparatus)
   Genes: FUT9

22. HMR_8322, EC 2.4.1.-
   GDP-L-fucose + lactoneotetraosylceramide -> GDP + lacto-N-fucopentaosyl-III-ceramide  (Golgi apparatus)
   Genes: FUT9

23. HMR_8325, EC 2.4.99.10
   CMP-N-acetylneuraminate + lactoneotetraosylceramide -> CMP + sialyl-3-paragloboside  (Golgi apparatus)
   Genes: ST3GAL6

24. HMR_8326, EC 2.4.1.-
   GDP-L-fucose + sialyl-3-paragloboside -> GDP + IV3NeuAc,III3Fuc-nLc4Cer  (Golgi apparatus)
   Genes: FUT9

25. HMR_8327, EC 2.4.99.-
   CMP-N-acetylneuraminate + sialyl-3-paragloboside -> 3,8-LD1 + CMP  (Golgi apparatus)
   Genes: ST8SIA5

26. HMR_8291, EC 2.4.1.69
   GDP-L-fucose + nLc6Cer -> GDP + VI2Fuc-nLc6  (Golgi apparatus)
   Genes: FUT1 or FUT2

27. HMR_8292, EC 2.4.1.40
   UDP-N-acetyl-D-galactosamine + VI2Fuc-nLc6 -> acgalfucgalacglcgal14acglcgalgluside heparan sulfate + UDP  (Golgi apparatus)
   Genes: ABO or ENSG00000256062

28. HMR_8293, EC 2.4.1.-
   acgalfucgalacglcgal14acglcgalgluside heparan sulfate + UDP-galactose -> galacgalfucgalacglcgal14acglcgalgluside heparan sulfate + UDP  (Golgi apparatus)
   Genes: B3GNT3

29. HMR_8294, EC 2.4.1.69
   galacgalfucgalacglcgal14acglcgalgluside heparan sulfate + GDP-L-fucose -> fucgalacgalfucgalacglcgal14acglcgalgluside heparan sulfate + GDP  (Golgi apparatus)
   Genes: FUT1 or FUT2

30. HMR_8295, EC 2.4.1.40
   fucgalacgalfucgalacglcgal14acglcgalgluside heparan sulfate + UDP-N-acetyl-D-galactosamine -> type IIIAb + UDP  (Golgi apparatus)
   Genes: ABO or ENSG00000256062

31. HMR_8298, EC 2.4.1.40
   UDP-galactose + VI2Fuc-nLc6 -> galfucgalacglcgal14acglcgalgluside heparan sulfate + UDP  (Golgi apparatus)
   Genes: ABO or ENSG00000256062

32. HMR_8330, EC 2.4.1.-
   GDP-L-fucose + VI2Fuc-nLc6 -> fucfucgalacglcgal14acglcgalgluside heparan sulfate + GDP  (Golgi apparatus)
   Genes: FUT9

33. HMR_8331, EC 2.4.1.-
   fucfucgalacglcgal14acglcgalgluside heparan sulfate + GDP-L-fucose -> fucfucfucgalacglcgal14acglcgalgluside heparan sulfate + GDP  (Golgi apparatus)
   Genes: FUT9

34. HMR_8301, EC 2.4.1.69
   2 GDP-L-fucose + nLc6Cer -> fucfucgalacglcgalacglcgal14acglcgalgluside heparan sulfate + 2 GDP  (Golgi apparatus)
   Genes: FUT1 or FUT2

35. HMR_8302, EC 2.4.1.40
   fucfucgalacglcgalacglcgal14acglcgalgluside heparan sulfate + 2 UDP-galactose -> galgalfucfucgalacglcgalacglcgal14acglcgalgluside heparan sulfate + 2 UDP  (Golgi apparatus)
   Genes: ABO or ENSG00000256062

36. HMR_8305
   nLc6Cer + UDP-N-acetylglucosamine -> nLc7Cer + UDP  (Golgi apparatus)
   Genes: B3GNT2

37. HMR_8306, EC 2.4.1.-
   nLc7Cer + UDP-galactose -> nLc8Cer + UDP  (Golgi apparatus)
   Genes: B3GNT3

38. HMR_8307, EC 2.4.1.-
   GDP-L-fucose + nLc8Cer -> fucgalacglc13galacglcgal14acglcgalgluside heparan sulfate + GDP  (Golgi apparatus)
   Genes: FUT9

39. HMR_8308, EC 2.4.1.-
   fucgalacglc13galacglcgal14acglcgalgluside heparan sulfate + GDP-L-fucose -> fucfucgalacglc13galacglcgal14acglcgalgluside heparan sulfate + GDP  (Golgi apparatus)
   Genes: FUT9

40. HMR_8309, EC 2.4.1.-
   fucfucgalacglc13galacglcgal14acglcgalgluside heparan sulfate + GDP-L-fucose -> fucfucfucgalacglc13galacglcgal14acglcgalgluside heparan sulfate + GDP  (Golgi apparatus)
   Genes: FUT9

41. HMR_8316, EC 2.4.1.150
   nLc6Cer + UDP-N-acetylglucosamine -> G00077 + UDP  (Golgi apparatus)
   Genes: GCNT2

42. HMR_8317, EC 2.4.1.-
   G00077 [Golgi apparatus] + UDP-galactose [Golgi apparatus] -> iso-nLc8Cer [cytosol] + UDP [Golgi apparatus]
   Genes: B3GNT3

43. HMR_8332, EC 2.4.1.-
   GDP-L-fucose + nLc6Cer -> GDP + V3Fuc-nLc6Cer  (Golgi apparatus)
   Genes: FUT9

44. HMR_8333, EC 2.4.1.-
   GDP-L-fucose + V3Fuc-nLc6Cer -> fucfuc132galacglcgal14acglcgalgluside heparan sulfate + GDP  (Golgi apparatus)
   Genes: FUT9

45. HMR_8334, EC 2.4.1.-
   GDP-L-fucose + nLc6Cer -> GDP + III3Fuc-nLc6Cer  (Golgi apparatus)
   Genes: FUT9

46. HMR_8337, EC 2.4.99.10
   CMP-N-acetylneuraminate + nLc6Cer -> CMP + VI3NeuAc-nLc6Cer  (Golgi apparatus)
   Genes: ST3GAL6

Genes: FUT1, FUT2, ABO, FUT5, FUT6, FUT3, ENSG00000256062, B3GNT5, B3GALT5, B3GNT3, B3GNT2, FUT9, GCNT2, ST3GAL4, ST3GAL3, ST3GAL6, ST8SIA5